Model Exported from COBRA Toolbox (hongzhonglu/large_scale_yeast_proteomics_analysis): genome-scale metabolic model of Saccharomyces cerevisiae S288C
File ecYeastWithOrgConstraint.xml in the GitHub repository hongzhonglu/large_scale_yeast_proteomics_analysis.

The model has 7359 reactions, 3893 metabolites and 1150 genes. Metabolites by compartment: cytoplasm 2006, mitochondrion 337, extracellular 268, endoplasmic reticulum membrane 240, lipid particle 145, mitochondrial membrane 145, endoplasmic reticulum 136, peroxisome 135, cell envelope 121, vacuolar membrane 86, nucleus 80, Golgi membrane 79, Golgi 61, vacuole 54.
The model file names no subsystems; reactions are grouped by the subsystem or pathway that their identifiers have in BiGG, VMH, KEGG or MetaCyc, so a group may be only a fragment of its pathway.

Subsystems (reactions, genes):
- Transport: 3822, 554
- Reactions with no subsystem: 3275, 699
- Exchange and demand reactions: 262, 0

Biomass reaction biomass pseudoreaction: 55.3 H2O + 55.3 ATP + lipid + protein + carbohydrate + RNA + DNA + cofactor + ion => 55.3 H+ + 55.3 phosphate + 55.3 ADP + biomass